# Phosphotransferase system (PTS) - Staphylococcus aureus subsp. aureus MRSA252 (MRSA)
KEGG pathway sar02060
Organism: Staphylococcus aureus subsp. aureus MRSA252 (MRSA) (Prokaryotes > Bacteria > Bacilli > Staphylococcus)
The steps and any description are KEGG's general ones. This genome's genes are matched to them by orthology.
Class: Environmental Information Processing > Membrane transport

The phosphoenolpyruvate (PEP)-dependent phosphotransferase system (PTS) is a major mechanism used by bacteria for uptake of carbohydrates, particularly hexoses, hexitols, and disaccharides, where the source of energy is from PEP. The PTS consists of two general components, enzyme I (EI) and histidine phosphocarrier protein (HPr), and of membrane-bound sugar specific permeases (enzymes II). Each enzyme II (EII) complex consists of one or two hydrophobic integral membrane domains (domains C and D) and two hydrophilic domains (domains A and B). EII complexes may exist as distinct proteins or as a single multidomain protein. The PTS catalyzes the uptake of carbohydrates and their conversion into their respective phosphoesters during transport. There are four successive phosphoryl transfers in the PTS. Initial autophosphorylation of EI, using PEP as a substrate, is followed by transfer of the phosphoryl group from EI to HPr. EIIA catalyzes the self-phosphoryl transfer from HPr after which the phosphoryl group is transferred to histidine or cysteine residues of EIIB. The sugar is transported through the membrane-bound EIIC and is phosphorylated by the appropriate sugar-specific EIIB.

[Interactions and regulation (reference wiring, genes placed by orthology)]
* ptsI activates ptsH by phosphorylation.
* ptsH activates SAR1435 [crr], SAR1803 [nagE], the complex of SAR0235 [malX] + SAR1435 [crr], scrA/SAR0193 [scrA], the complex of SAR0473 [treB] + SAR1435 [crr], the complex of lacE + lacF, mtlF/mtlA, the complex of SAR0241 [gatB] + SAR0242 [gatC] + SAR0240 [gatA], the complex of SAR0326 [ulaA] + SAR0328 [ulaC] + SAR0327 [ulaB], glcA/glcB and SAR2720 [manP] by phosphorylation.
* SAR1435 [crr] is linked to D-Glucose 6-phosphate (relation type not given).
* glcA/glcB is linked to D-Glucose 6-phosphate (relation type not given).
* SAR1803 [nagE] is linked to N-Acetyl-D-glucosamine 6-phosphate (relation type not given).
* The complex of SAR0235 [malX] + SAR1435 [crr] is linked to Maltose 6'-phosphate/D-Glucose 6-phosphate (relation type not given).
* scrA/SAR0193 [scrA] is linked to Sucrose 6-phosphate (relation type not given).
* SAR1435 [crr] is linked to Arbutin 6-phosphate/Salicin 6-phosphate/6-Phospho-beta-D-glucosyl-(1,4)-D-glucose (relation type not given).
* SAR1435 [crr] is linked to N-Acetylmuramic acid 6-phosphate (relation type not given).
* The complex of SAR0473 [treB] + SAR1435 [crr] is linked to alpha,alpha'-Trehalose 6-phosphate (relation type not given).
* The complex of SAR0241 [gatB] + SAR0242 [gatC] + SAR0240 [gatA] is linked to Galactitol 1-phosphate (relation type not given).
* SAR2720 [manP] activates D-Mannose 6-phosphate by phosphorylation.
* mtlF/mtlA is linked to D-Mannitol 1-phosphate (relation type not given).
* The complex of lacE + lacF is linked to Lactose 6'-phosphate (relation type not given).
* The complex of SAR0326 [ulaA] + SAR0328 [ulaC] + SAR0327 [ulaB] is linked to L-Ascorbate 6-phosphate (relation type not given).
* ptsH activates fruA by phosphorylation.
* D-Glucose is linked to SAR1435 [crr] (relation type not given).
* SAR0752 [fruK] is linked to beta-D-Fructose 1,6-bisphosphate (relation type not given).
* N-Acetyl-D-glucosamine is linked to SAR1803 [nagE] (relation type not given).
* Maltose/D-Glucose is linked to the complex of SAR0235 [malX] + SAR1435 [crr] (relation type not given).
* D-Glucose/D-Glucoside is linked to glcA/glcB (relation type not given).
* Sucrose is linked to scrA/SAR0193 [scrA] (relation type not given).
* Arbutin/Salicin/Cellobiose is linked to SAR1435 [crr] (relation type not given).
* alpha,alpha-Trehalose is linked to the complex of SAR0473 [treB] + SAR1435 [crr] (relation type not given).
* N-Acetylmuramate is linked to SAR1435 [crr] (relation type not given).
* Galactitol is linked to the complex of SAR0241 [gatB] + SAR0242 [gatC] + SAR0240 [gatA] (relation type not given).
* Lactose is linked to the complex of lacE + lacF (relation type not given).
* Mannitol is linked to mtlF/mtlA (relation type not given).
* D-Mannose activates SAR2720 [manP] by phosphorylation.
* Ascorbate is linked to the complex of SAR0326 [ulaA] + SAR0328 [ulaC] + SAR0327 [ulaB] (relation type not given).

[Genes]
* glcA (SAR0190): glucose-specific PTS transporter protein, IIABC component [K20118; EC 2.7.1.199]
* SAR0193: sucrose-specific PTS tranporter protein [K02810; EC 2.7.1.211]
* SAR0235: putative PTS transport system, IIBC component [K02791; EC 2.7.1.199, 2.7.1.208]
* SAR0240: putative PTS transport system, IIA component [K02773; EC 2.7.1.200]
* SAR0241: putative PTS transport system, IIB component [K02774; EC 2.7.1.200]
* SAR0242: putative PTS transport system, IIC component [K02775]
* SAR0326: putative membrane protein [K03475]
* SAR0327: putative PTS transport system protein [K02822; EC 2.7.1.194]
* SAR0328: putative PTS transport system IIA component [K02821; EC 2.7.1.194]
* SAR0473: sugar-specific PTS transport system, IIBC component [K02819; EC 2.7.1.201]
* SAR0752: putative phosphofructokinase [K00882; EC 2.7.1.56]
* fruA (SAR0753): PTS transport system, fructose-specific IIABC component [K02770; EC 2.7.1.202]
* ptsH (SAR1056): histidine-containing phosphocarrier protein (HPr) [K02784]
* ptsI (SAR1057): phosphoenolpyruvate-protein phosphotransferase [K08483; EC 2.7.3.9]
* SAR1435: PTS system, glucose-specific IIA component [K02777; EC 2.7.1.-]
* SAR1803: PTS system IIBC component [K02804; EC 2.7.1.193]
* mtlA (SAR2244): PTS system, mannitol-specific IIBC component [K02800; EC 2.7.1.197]
* mtlF (SAR2246): PTS system, mannitol-specific IIA component [K02798; EC 2.7.1.197]
* lacE (SAR2281): PTS system, lactose-specific IIBC component [K02788; EC 2.7.1.207]
* lacF (SAR2282): PTS system, lactose-specific IIA component [K02786; EC 2.7.1.207]
* SAR2408: PTS system, arbutin-like IIBC component [K02750; EC 2.7.1.208, 2.7.1.-]
* scrA (SAR2466): PTS system, sucrose-specific IIBC component [K02810; EC 2.7.1.211]
* glcB (SAR2618): PTS system, glucose-specific IIABC component [K20118; EC 2.7.1.199]
* SAR2720: putative PTS transport system, IIABC component [K25814; EC 2.7.1.191]

[Compounds on the reference map, across all species]
Pyruvate; D-Glucose; Ascorbate; Phosphoenolpyruvate; Sucrose; D-Glucose 6-phosphate; D-Fructose; D-Galactose; N-Acetyl-D-glucosamine; D-Mannose; Cellobiose; Maltose; Lactose; D-Mannose 6-phosphate; D-Glucosamine; D-Glucosamine 6-phosphate; D-Fructose 1,6-bisphosphate; N-Acetyl-D-glucosamine 6-phosphate; Mannitol; D-Mannitol 1-phosphate; alpha,alpha'-Trehalose 6-phosphate; Nitrogen; D-Sorbitol; alpha,alpha-Trehalose; D-Fructose 1-phosphate; Sorbitol 6-phosphate; D-Galactose 6-phosphate; N-Acetyl-D-galactosamine; Salicin; Sorbose; Chitobiose; Galactitol; D-Glucoside; D-Galactosamine; N-Acetylmuramate; Sorbose 1-phosphate; Maltose 6'-phosphate; 2-Amino-2-deoxy-D-gluconate; 6-Phospho-beta-D-glucosyl-(1,4)-D-glucose; Lactose 6'-phosphate; Arbutin; Arbutin 6-phosphate; Salicin 6-phosphate; Galactitol 1-phosphate; N-Acetyl-D-galactosamine 6-phosphate; D-Galactosamine 6-phosphate; 2-O-(alpha-D-Mannosyl)-D-glycerate; L-Ascorbate 6-phosphate; Fructoselysine; Fructoselysine 6-phosphate; Sucrose 6-phosphate; N-Acetylmuramic acid 6-phosphate; 2-O-(6-Phospho-alpha-mannosyl)-D-glycerate; D-Glucosaminate-6-phosphate; Glucoselysine; Glucoselysine-6-phosphate; N,N'-Diacetylchitobiose 6'-phosphate

[Related pathways]
* Fructose and mannose metabolism
